One subsystem of blankName (saracardoso/Metabolic_Models), a genome-scale metabolic model of Homo sapiens: 32 reactions and 48 genes.

reaction | equation | compartment | EC | gene rule | PMID
MAR00712 | isocitrate + NADP+ → AKG + CO2 + NADPH | peroxisome | 1.1.1.42 | IDH1 or IDH2 | 15173171, 10521434
MAR03992 | 2 ferricytochrome B5 + NADH ⇌ 2 ferrocytochrome B5 + H+ + NAD+ | cytosol | 1.6.2.2 | CYB5R4 or CYB5R3 or CYB5R1 or CYB5R2 or CYB5R5 | 2500149, 6841358, 7294831, 8143727
MAR04228 | 3-hydroxyanthranilate + O2 → 2-amino-3-carboxymuconate semialdehyde + H+ | cytosol | 1.13.11.6 | HAAO | 12007609
MAR04263 | H2O + NAD+ → AMP + 2 H+ + nicotinamide D-ribonucleotide | cytosol | 3.6.1.22 | NUDT12 | - Closed in the default model.
MAR04259 | H2O + nicotinamide D-ribonucleotide → H+ + NH3 + nicotinate ribonucleotide | cytosol | 3.5.1.42 | - | 7021549 Closed in the default model.
MAR04252 | H2O + nicotinate ribonucleotide → nicotinate D-ribonucleoside + Pi | cytosol | 3.1.3.5 | ACP3 or NT5C2 or NT5C1A or NT5C3A or NT5C or NT5E or NT5C3B or RBAK or NT5C1B or NT5M or NT5C1B-RDH14 | 11690631, 17405878, 6284244, 7999131
MAR04253 | ATP + nicotinate D-ribonucleoside → ADP + H+ + nicotinate ribonucleotide | cytosol | - | NMRK2 or NMRK1 | - Closed in the default model.
MAR04254 | H+ + nicotinate + PRPP ⇌ nicotinate ribonucleotide + PPi | cytosol | 2.4.2.11 | NAPRT | 17604275
MAR04257 | ATP + H+ + nicotinate ribonucleotide ⇌ deamido-NAD + PPi | cytosol | 2.7.7.1, 2.7.7.18 | NMNAT2 or NMNAT3 or NMNAT1 | -
MAR04255 | deamido-NAD + H2O → AMP + 2 H+ + nicotinate ribonucleotide | cytosol | 3.6.1.22, 3.6.1.9 | NUDT12 or ENPP3 or ENPP1 | 11579996, 11946484 Closed in the default model.
MAR04260 | ATP + deamido-NAD + glutamine + H2O → AMP + glutamate + H+ + NAD+ + PPi | cytosol | 6.3.5.1 | NADSYN1 | 11947665, 12547821, 2107886
MAR04261 | ATP + deamido-NAD + NH3 → AMP + NAD+ + PPi | cytosol | 6.3.5.1 | NADSYN1 | -
MAR04662 | nicotinate D-ribonucleoside + Pi → H+ + nicotinate + ribose-1-phosphate | cytosol | 2.4.2.1 | PNP | 2301, 37803
MAR08791 | H+ + nicotinamide + ribose-1-phosphate ⇌ nicotinamide ribonucleoside + Pi | cytosol | 2.4.2.1 | PNP | -
MAR04265 | ATP + nicotinamide ribonucleoside → ADP + H+ + nicotinamide D-ribonucleotide | cytosol | 2.7.1.22 | NMRK2 or NMRK1 | -
MAR04262 | nicotinamide D-ribonucleotide + PPi ⇌ H+ + nicotinamide + PRPP | cytosol | 2.4.2.12 | NAMPT | 12555668, 1443581, 14612543, 4344987, 6176238
MAR07676 | nicotinamide + SAM → 1-methylnicotinamide + SAH | cytosol | 2.1.1.1 | NNMT | -
MAR04251 | 2 H+ + PRPP + quinolinate → CO2 + nicotinate ribonucleotide + PPi | cytosol | 2.4.2.19 | QPRT | 17868694
MAR04264 | H2O + nicotinamide D-ribonucleotide → nicotinamide ribonucleoside + Pi | cytosol | 3.1.3.5 | ACP3 or NT5C2 or NT5C1A or NT5C3A or NT5C or NT5E or NT5C3B or NT5C1B or NT5M or NT5C1B-RDH14 | - Closed in the default model.
Nicotinamide-Nucleotide Adenylyltransferase | ATP + H+ + nicotinamide D-ribonucleotide → NAD+ + PPi | cytosol | 2.7.4.6 | NMNAT2 or NMNAT3 | -
MAR04267 | ATP + H+ + nicotinamide D-ribonucleotide → NAD+ + PPi | mitochondria | 2.7.7.1 | NMNAT2 or NMNAT3 or NMNAT1 | - Closed in the default model.
MAR04269 | ATP + NAD+ → ADP + H+ + NADP+ | cytosol | 2.7.1.23 | NADK or NADK2 | 11594753
MAR04270 | H2O + NADP+ → NAD+ + Pi | cytosol | 3.1.3.2 | ACP3 or ACP5 or ACP4 or ACP1 or PXYLP1 or ACP6 or ACP7 | - Closed in the default model.
MAR04276 | ATP + H+ + nicotinate ribonucleotide ⇌ deamido-NAD + PPi | nucleus | 2.7.7.1 | NMNAT1 | -
MAR04278 | ATP + deamido-NAD + NH3 → AMP + NAD+ + PPi | nucleus | 6.3.5.1 | NADSYN1 | -
MAR07142 | H2O + NAD+ → ADP-ribose + H+ + nicotinamide | extracellular | 3.2.2.5 | CD38 or BST1 | -
MAR07143 | H2O + NAD+ → ADP-ribose + H+ + nicotinamide | cytosol | 3.2.2.5 | CD38 or BST1 | -
MAR07623 | [protein]-L-arginine + NAD+ → [protein]-omega-N-(ADP-D-ribosyl)-L-arginine + H+ + nicotinamide | cytosol | 2.4.2.31 | SIRT6 or ART4 or ART1 or ART3 or ART5 | -
MAR07625 | [protein]-L-arginine + H2O + NAD+ → [protein] + H+ + N(omega)-(ADP-D-ribosyl)-L-arginine + nicotinamide | cytosol | 2.4.2.31 | SIRT6 or ART4 or ART1 or ART3 or ART5 | -
MAR07627 | H2O + NADP+ → ADP-ribose-2-phosphate + H+ + nicotinamide | cytosol | 3.2.2.5 | CD38 or BST1 | -
MAR08788 | H2O + NADP+ → ADP-ribose-2-phosphate + H+ + nicotinamide | extracellular | 3.2.2.5 | CD38 or BST1 | -
MAR08790 | ATP + H+ + nicotinamide D-ribonucleotide → NAD+ + PPi | nucleus | 2.7.7.1 | NMNAT1 | -

Genes: IDH1, IDH2, CYB5R4, CYB5R3, CYB5R1, CYB5R2, CYB5R5, HAAO, QPRT, ACP3, NT5C2, NT5C1A, NT5C3A, NT5C, NT5E, NT5C3B, RBAK, NT5C1B, NT5M, NT5C1B-RDH14, NMRK2, NMRK1, NAPRT, NUDT12, ENPP3, ENPP1, NMNAT2, NMNAT3, NMNAT1, NADSYN1, NAMPT, NADK, NADK2, ACP5, ACP4, ACP1, PXYLP1, ACP6, ACP7, PNP, CD38, BST1, SIRT6, ART4, ART1, ART3, ART5, NNMT

Subsystem: Nicotinate and nicotinamide metabolism